# 2-Oxocarboxylic acid metabolism - Sphingomonas panacis
KEGG pathway span01210
Organism: Sphingomonas panacis (Prokaryotes > Bacteria > Alphaproteobacteria > Sphingomonas)
The steps and any description are KEGG's general ones. This genome's genes are matched to them by orthology.
Class: Pathway map

Valine/isoleucine biosynthesis, pyruvate => valine / 2-oxobutanoate => isoleucine (module M00019, complete in this genome):
Step 1: Pyruvate => (S)-2-Acetolactate. (S)-2-Acetolactate + CO2 <=> 2 Pyruvate (R00226, EC 2.2.1.6). Catalysed by acetolactate synthase I/II/III large subunit: AWL63_01725, AWL63_01780, AWL63_07910, AWL63_16060, AWL63_16805; acetolactate synthase I/III small subunit: AWL63_16810.
Step 2: (S)-2-Acetolactate <=> 3-Hydroxy-3-methyl-2-oxobutanoic acid (R05071, EC 1.1.1.86). Catalysed by ketol-acid reductoisomerase: AWL63_16815.
Step 3: 3-Hydroxy-3-methyl-2-oxobutanoic acid => (R)-2,3-Dihydroxy-3-methylbutanoate. (R)-2,3-Dihydroxy-3-methylbutanoate + NADP+ <=> 3-Hydroxy-3-methyl-2-oxobutanoic acid + NADPH + H+ (R04440, EC 1.1.1.86). Catalysed by ketol-acid reductoisomerase: AWL63_16815.
Alternative to steps 2-3: (S)-2-Acetolactate => (R)-2,3-Dihydroxy-3-methylbutanoate. (R)-2,3-Dihydroxy-3-methylbutanoate + NADP+ <=> (S)-2-Acetolactate + NADPH + H+ (R04439, EC 1.1.1.86). Catalysed by ketol-acid reductoisomerase: AWL63_16815.
Step 4: (R)-2,3-Dihydroxy-3-methylbutanoate => 3-Methyl-2-oxobutanoic acid. (R)-2,3-Dihydroxy-3-methylbutanoate <=> 3-Methyl-2-oxobutanoic acid + H2O (R04441, EC 4.2.1.9). Catalysed by dihydroxy-acid dehydratase: AWL63_16605, AWL63_23970.
Step 5: 3-Methyl-2-oxobutanoic acid <=> L-Valine. L-Valine + 2-Oxoglutarate <=> 3-Methyl-2-oxobutanoic acid + L-Glutamate (R01214, EC 2.6.1.42). Catalysed by branched-chain amino acid aminotransferase: AWL63_00755.
Step 6: New starting compound: 2-Oxobutanoate => (S)-2-Aceto-2-hydroxybutanoate. Pyruvate + 2-Oxobutanoate <=> (S)-2-Aceto-2-hydroxybutanoate + CO2 (R08648, EC 2.2.1.6). Catalysed by acetolactate synthase I/II/III large subunit: AWL63_01725, AWL63_01780, AWL63_07910, AWL63_16060, AWL63_16805; acetolactate synthase I/III small subunit: AWL63_16810.
Step 7: (S)-2-Aceto-2-hydroxybutanoate <=> (R)-3-Hydroxy-3-methyl-2-oxopentanoate (R05069, EC 1.1.1.86). Catalysed by ketol-acid reductoisomerase: AWL63_16815.
Step 8: (R)-3-Hydroxy-3-methyl-2-oxopentanoate => (R)-2,3-Dihydroxy-3-methylpentanoate. (R)-2,3-Dihydroxy-3-methylpentanoate + NADP+ <=> (R)-3-Hydroxy-3-methyl-2-oxopentanoate + NADPH + H+ (R05068, EC 1.1.1.86). Catalysed by ketol-acid reductoisomerase: AWL63_16815.
Step 9: (R)-2,3-Dihydroxy-3-methylpentanoate => (S)-3-Methyl-2-oxopentanoic acid. (R)-2,3-Dihydroxy-3-methylpentanoate <=> (S)-3-Methyl-2-oxopentanoic acid + H2O (R05070, EC 4.2.1.9). Catalysed by dihydroxy-acid dehydratase: AWL63_16605, AWL63_23970.
Step 10: (S)-3-Methyl-2-oxopentanoic acid <=> L-Isoleucine. L-Isoleucine + 2-Oxoglutarate <=> (S)-3-Methyl-2-oxopentanoic acid + L-Glutamate (R02199, EC 2.6.1.42). Catalysed by branched-chain amino acid aminotransferase: AWL63_00755.

Citrate cycle, first carbon oxidation, oxaloacetate => 2-oxoglutarate (module M00010, complete in this genome):
Step 1: Oxaloacetate + Acetyl-CoA => Citrate. Citrate + CoA <=> Acetyl-CoA + H2O + Oxaloacetate (R00351, EC 2.3.3.1, 2.3.3.5). Catalysed by citrate synthase: gltA (AWL63_21200); 2-methylcitrate synthase: AWL63_20180.
Step 2: Citrate => Isocitrate. Citrate <=> cis-Aconitate + H2O (R01325, EC 4.2.1.3). Catalysed by aconitate hydratase: AWL63_12120. Then: Isocitrate <=> cis-Aconitate + H2O (R01900, EC 4.2.1.3). Catalysed by aconitate hydratase: AWL63_12120. Alternatively: Citrate <=> Isocitrate (R01324, EC 4.2.1.3). Catalysed by aconitate hydratase: AWL63_12120.
Step 3: Isocitrate => 2-Oxoglutarate. Isocitrate + NADP+ <=> Oxalosuccinate + NADPH + H+ (R01899, EC 1.1.1.42). Catalysed by isocitrate dehydrogenase: AWL63_15275. Then: Oxalosuccinate <=> 2-Oxoglutarate + CO2 (R00268, EC 1.1.1.42). Catalysed by isocitrate dehydrogenase: AWL63_15275. Alternatively: Isocitrate + NADP+ <=> 2-Oxoglutarate + CO2 + NADPH + H+ (R00267, EC 1.1.1.42). Catalysed by isocitrate dehydrogenase: AWL63_15275.

Ornithine biosynthesis, glutamate => ornithine (module M00028, complete in this genome):
Step 1: L-Glutamate => N-Acetyl-L-glutamate. Acetyl-CoA + L-Glutamate <=> CoA + N-Acetyl-L-glutamate (R00259, EC 2.3.1.1). Catalysed by glutamate N-acetyltransferase / amino-acid N-acetyltransferase: AWL63_21455.
Step 2: N-Acetyl-L-glutamate => N-Acetyl-L-glutamate 5-phosphate. ATP + N-Acetyl-L-glutamate <=> ADP + N-Acetyl-L-glutamate 5-phosphate (R02649, EC 2.7.2.8). Catalysed by acetylglutamate kinase: AWL63_01420.
Step 3: N-Acetyl-L-glutamate 5-phosphate => N-Acetyl-L-glutamate 5-semialdehyde. N-Acetyl-L-glutamate 5-semialdehyde + Orthophosphate + NADP+ <=> N-Acetyl-L-glutamate 5-phosphate + NADPH + H+ (R03443, EC 1.2.1.38). Catalysed by N-acetyl-gamma-glutamyl-phosphate reductase: AWL63_13780.
Step 4: N-Acetyl-L-glutamate 5-semialdehyde => N-Acetylornithine. N-Acetylornithine + 2-Oxoglutarate <=> N-Acetyl-L-glutamate 5-semialdehyde + L-Glutamate (R02283, EC 2.6.1.11). Catalysed by acetylornithine/N-succinyldiaminopimelate aminotransferase: AWL63_08505.
Step 5: N-Acetylornithine => L-Ornithine. N-Acetylornithine + H2O <=> Acetate + L-Ornithine (R00669, EC 3.5.1.16). Catalysed by acetylornithine deacetylase: AWL63_13320. Alternatively: N-Acetylornithine + L-Glutamate <=> L-Ornithine + N-Acetyl-L-glutamate (R02282, EC 2.3.1.35). Catalysed by glutamate N-acetyltransferase / amino-acid N-acetyltransferase: AWL63_21455.

Leucine biosynthesis, 2-oxoisovalerate => 2-oxoisocaproate (module M00432, complete in this genome):
Step 1: 3-Methyl-2-oxobutanoic acid + Acetyl-CoA => alpha-Isopropylmalate. alpha-Isopropylmalate + CoA <=> Acetyl-CoA + 3-Methyl-2-oxobutanoic acid + H2O (R01213, EC 2.3.3.13). Catalysed by 2-isopropylmalate synthase: AWL63_16830.
Step 2: alpha-Isopropylmalate => (2R,3S)-3-Isopropylmalate. alpha-Isopropylmalate <=> 2-Isopropylmaleate + H2O (R03968, EC 4.2.1.33). Catalysed by 3-isopropylmalate/(R)-2-methylmalate dehydratase large subunit: AWL63_07935, AWL63_15725, AWL63_15755; 3-isopropylmalate/(R)-2-methylmalate dehydratase small subunit: AWL63_07930, AWL63_15720, AWL63_15760. Then: (2R,3S)-3-Isopropylmalate <=> 2-Isopropylmaleate + H2O (R04001, EC 4.2.1.33). Catalysed by 3-isopropylmalate/(R)-2-methylmalate dehydratase large subunit: AWL63_07935, AWL63_15725, AWL63_15755; 3-isopropylmalate/(R)-2-methylmalate dehydratase small subunit: AWL63_07930, AWL63_15720, AWL63_15760.
Step 3: (2R,3S)-3-Isopropylmalate => 4-Methyl-2-oxopentanoate. (2R,3S)-3-Isopropylmalate + NAD+ <=> (2S)-2-Isopropyl-3-oxosuccinate + NADH + H+ (R04426, EC 1.1.1.85). Catalysed by 3-isopropylmalate dehydrogenase: AWL63_17240. Then: 4-Methyl-2-oxopentanoate + CO2 <=> (2S)-2-Isopropyl-3-oxosuccinate (R01652). Non-enzymatic.

Isoleucine biosynthesis, pyruvate => 2-oxobutanoate (module M00535, partly present):
Step 1: Pyruvate => (R)-2-Methylmalate. Reaction R07399. No gene is listed for this step.
Step 2: (R)-2-Methylmalate => 2-Methylmaleate. (R)-2-Methylmalate <=> 2-Methylmaleate + H2O (R03896, EC 4.2.1.35). Catalysed by 3-isopropylmalate/(R)-2-methylmalate dehydratase large subunit: AWL63_07935, AWL63_15725, AWL63_15755; 3-isopropylmalate/(R)-2-methylmalate dehydratase small subunit: AWL63_07930, AWL63_15720, AWL63_15760.
Step 3: 2-Methylmaleate => D-erythro-3-Methylmalate. 2-Methylmaleate + H2O <=> D-erythro-3-Methylmalate (R03898, EC 4.2.1.35). Catalysed by 3-isopropylmalate/(R)-2-methylmalate dehydratase large subunit: AWL63_07935, AWL63_15725, AWL63_15755; 3-isopropylmalate/(R)-2-methylmalate dehydratase small subunit: AWL63_07930, AWL63_15720, AWL63_15760.
Step 4: D-erythro-3-Methylmalate => 2-Oxobutanoate. 2-Oxobutanoate + CO2 + NADH + H+ <=> D-erythro-3-Methylmalate + NAD+ (R00994, EC 1.1.1.85). Catalysed by 3-isopropylmalate dehydrogenase: AWL63_17240.

Further reactions:
L-Aspartate => 4-Phospho-L-aspartate. ATP + L-Aspartate <=> ADP + 4-Phospho-L-aspartate (R00480, EC 2.7.2.4). Catalysed by aspartate kinase: AWL63_01090.
4-Phospho-L-aspartate => L-Aspartate 4-semialdehyde. L-Aspartate 4-semialdehyde + Orthophosphate + NADP+ <=> 4-Phospho-L-aspartate + NADPH + H+ (R02291, EC 1.2.1.11). Catalysed by aspartate-semialdehyde dehydrogenase: AWL63_09580, AWL63_17470.
Links 2-Oxoglutarate + L-Phenylalanine and L-Glutamate + Phenylpyruvate. L-Phenylalanine + 2-Oxoglutarate <=> Phenylpyruvate + L-Glutamate (R00694, EC 2.6.1.1). Catalysed by aspartate aminotransferase: AWL63_06705.
Links 2-Oxoglutarate + L-Tyrosine and L-Glutamate + 3-(4-Hydroxyphenyl)pyruvate. L-Tyrosine + 2-Oxoglutarate <=> 3-(4-Hydroxyphenyl)pyruvate + L-Glutamate (R00734, EC 2.6.1.1). Catalysed by aspartate aminotransferase: AWL63_06705.
2-Oxoglutarate => Succinyl-CoA. 2-Oxoglutarate + CoA + NAD+ <=> Succinyl-CoA + CO2 + NADH + H+ (R08549, EC 1.2.1.105). Catalysed by 2-oxoglutarate dehydrogenase E1 component: sucA (AWL63_01965); dihydrolipoyl dehydrogenase: AWL63_01955, AWL63_12505; 2-oxoglutarate dehydrogenase E2 component (dihydrolipoamide succinyltransferase): AWL63_01960.
2-Oxoadipate => Glutaryl-CoA. 2-Oxoadipate + CoA + NAD+ <=> Glutaryl-CoA + CO2 + NADH + H+ (R01933, EC 1.2.1.-). Catalysed by dihydrolipoyl dehydrogenase: AWL63_01955, AWL63_12505; 2-oxoglutarate dehydrogenase E2 component (dihydrolipoamide succinyltransferase): AWL63_01960.
Pyruvate => Acetyl-CoA. Pyruvate + CoA + NAD+ <=> Acetyl-CoA + CO2 + NADH + H+ (R00209, EC 1.2.1.104). Catalysed by pyruvate dehydrogenase E1 component subunit alpha: AWL63_13950, AWL63_20105; pyruvate dehydrogenase E1 component subunit beta: AWL63_13955; dihydrolipoyl dehydrogenase: AWL63_01955, AWL63_12505; pyruvate dehydrogenase E2 component (dihydrolipoyllysine-residue acetyltransferase): AWL63_12490.
3-Methyl-2-oxobutanoic acid => 2-Methylpropanoyl-CoA. 3-Methyl-2-oxobutanoic acid + CoA + NAD+ <=> 2-Methylpropanoyl-CoA + CO2 + NADH + H+ (R01210, EC 1.2.1.25). Catalysed by 2-oxoisovalerate dehydrogenase E1 component subunit alpha: AWL63_02870; 2-oxoisovalerate dehydrogenase E1 component subunit beta: AWL63_02875; dihydrolipoyl dehydrogenase: AWL63_01955, AWL63_12505; 2-oxoisovalerate dehydrogenase E2 component (dihydrolipoyl transacylase): AWL63_02880.
2-Oxobutanoate <=> (S)-2-Aminobutanoate. (S)-2-Aminobutanoate + 2-Oxoglutarate <=> 2-Oxobutanoate + L-Glutamate (R10991, EC 2.6.1.42). Catalysed by branched-chain amino acid aminotransferase: AWL63_00755.
(S)-3-Methyl-2-oxopentanoic acid => (S)-2-Methylbutanoyl-CoA. (S)-3-Methyl-2-oxopentanoic acid + CoA + NAD+ <=> (S)-2-Methylbutanoyl-CoA + CO2 + NADH + H+ (R03171, EC 1.2.1.25). Catalysed by 2-oxoisovalerate dehydrogenase E1 component subunit alpha: AWL63_02870; 2-oxoisovalerate dehydrogenase E1 component subunit beta: AWL63_02875; dihydrolipoyl dehydrogenase: AWL63_01955, AWL63_12505; 2-oxoisovalerate dehydrogenase E2 component (dihydrolipoyl transacylase): AWL63_02880.
Oxaloacetate <=> L-Aspartate. L-Aspartate + 2-Oxoglutarate <=> Oxaloacetate + L-Glutamate (R00355, EC 2.6.1.1). Catalysed by aspartate aminotransferase: AWL63_06705.
alpha-Isopropylmalate => (2R,3S)-3-Isopropylmalate. (2R,3S)-3-Isopropylmalate <=> alpha-Isopropylmalate (R10170, EC 4.2.1.33). Catalysed by 3-isopropylmalate/(R)-2-methylmalate dehydratase large subunit: AWL63_07935, AWL63_15725, AWL63_15755; 3-isopropylmalate/(R)-2-methylmalate dehydratase small subunit: AWL63_07930, AWL63_15720, AWL63_15760.
(2R,3S)-3-Isopropylmalate => 4-Methyl-2-oxopentanoate. (2R,3S)-3-Isopropylmalate + NAD+ <=> 4-Methyl-2-oxopentanoate + CO2 + NADH + H+ (R10052, EC 1.1.1.85). Catalysed by 3-isopropylmalate dehydrogenase: AWL63_17240.
4-Methyl-2-oxopentanoate <=> L-Leucine. L-Leucine + 2-Oxoglutarate <=> 4-Methyl-2-oxopentanoate + L-Glutamate (R01090, EC 2.6.1.42). Catalysed by branched-chain amino acid aminotransferase: AWL63_00755.
4-Methyl-2-oxopentanoate => 3-Methylbutanoyl-CoA. 4-Methyl-2-oxopentanoate + CoA + NAD+ <=> 3-Methylbutanoyl-CoA + CO2 + NADH + H+ (R01651, EC 1.2.1.25). Catalysed by 2-oxoisovalerate dehydrogenase E1 component subunit alpha: AWL63_02870; 2-oxoisovalerate dehydrogenase E1 component subunit beta: AWL63_02875; dihydrolipoyl dehydrogenase: AWL63_01955, AWL63_12505; 2-oxoisovalerate dehydrogenase E2 component (dihydrolipoyl transacylase): AWL63_02880.
2-(2'-Methylthio)ethylmalic acid <=> 3-(2'-Methylthio)ethylmalic acid (R08620, EC 4.2.1.170). Catalysed by 3-isopropylmalate/(R)-2-methylmalate dehydratase large subunit: AWL63_07935, AWL63_15725, AWL63_15755.
Links 2-Oxo-5-methylthiopentanoic acid and Homomethionine. 2-Oxo-5-methylthiopentanoic acid + L-Amino acid <=> Homomethionine + 2-Oxo acid (R08622, EC 2.6.1.-). Catalysed by branched-chain amino acid aminotransferase: AWL63_00755.
2-(3'-Methylthio)propylmalic acid <=> 3-(3'-Methylthio)propylmalic acid (R08624, EC 4.2.1.170). Catalysed by 3-isopropylmalate/(R)-2-methylmalate dehydratase large subunit: AWL63_07935, AWL63_15725, AWL63_15755.
Links 2-Oxo-6-methylthiohexanoic acid and Dihomomethionine. 2-Oxo-6-methylthiohexanoic acid + L-Amino acid <=> Dihomomethionine + 2-Oxo acid (R08626, EC 2.6.1.-). Catalysed by branched-chain amino acid aminotransferase: AWL63_00755.
2-(4'-Methylthio)butylmalic acid <=> 3-(4'-Methylthio)butylmalic acid (R08628, EC 4.2.1.170). Catalysed by 3-isopropylmalate/(R)-2-methylmalate dehydratase large subunit: AWL63_07935, AWL63_15725, AWL63_15755.
2-(5'-Methylthio)pentylmalic acid <=> 3-(5'-Methylthio)pentylmalic acid (R08634, EC 4.2.1.170). Catalysed by 3-isopropylmalate/(R)-2-methylmalate dehydratase large subunit: AWL63_07935, AWL63_15725, AWL63_15755.
2-(6'-Methylthio)hexylmalic acid <=> 3-(6'-Methylthio)hexylmalic acid (R08641, EC 4.2.1.170). Catalysed by 3-isopropylmalate/(R)-2-methylmalate dehydratase large subunit: AWL63_07935, AWL63_15725, AWL63_15755.
2-(7'-Methylthio)heptylmalic acid <=> 3-(7'-Methylthio)heptylmalic acid (R08645, EC 4.2.1.170). Catalysed by 3-isopropylmalate/(R)-2-methylmalate dehydratase large subunit: AWL63_07935, AWL63_15725, AWL63_15755.

Modules complete in this genome:
Valine/isoleucine biosynthesis, pyruvate => valine / 2-oxobutanoate => isoleucine (M00019)
Ornithine biosynthesis, glutamate => ornithine (M00028)
Citrate cycle, first carbon oxidation, oxaloacetate => 2-oxoglutarate (M00010)
Citrate cycle, second carbon oxidation, 2-oxoglutarate => oxaloacetate (M00011)
Leucine biosynthesis, 2-oxoisovalerate => 2-oxoisocaproate (M00432)
Pyruvate oxidation, pyruvate => acetyl-CoA (M00307)
